Pyrimidine metabolism in Bacteroides xylanisolvens XB1A
Subsystem of Path2Models BMID000000142108, a genome-scale metabolic model of Bacteroides xylanisolvens XB1A. It holds 60 reactions and 41 genes.
The model assigns no subsystems; reactions are grouped by the KEGG pathway of their KEGG reaction, so a group may be only a fragment of its pathway. Arrows are two-way because the pipeline did not curate directions.

1. ATP:UMP phosphotransferase (MNXR56029_i), EC 2.7.4.14, 2.7.4.22, 2.7.4.25, 2.7.4.4
   UDP + ADP <-> ATP + UMP(2-)  (intracellular)
   Genes: BXY_10660 or BXY_12430

2. UMP:diphosphate phospho-alpha-D-ribosyltransferase (MNXR56037_i), EC 2.4.2.9
   uracil + 5-phosphoribosyl diphosphate <-> diphosphate(3-) + UMP(2-)  (intracellular)
   Genes: BXY_19210

3. Orotidine-5'-phosphate:diphosphate phospho-alpha-D-ribosyl-transferase (MNXR55810_i), EC 2.4.2.10
   orotate + 5-phosphoribosyl diphosphate <-> diphosphate(3-) + orotidine 5'-phosphate(3-)  (intracellular)
   Genes: BXY_47920

4. orotidine-5'-phosphate carboxy-lyase (UMP-forming) (MNXR3967_i), EC 4.1.1.23
   H(+) + orotidine 5'-phosphate(3-) <-> CO(2) + UMP(2-)  (intracellular)
   Genes: BXY_33100

5. ATP:uridine 5'-phosphotransferase (MNXR5306_i), EC 2.7.1.48
   H(+) + ADP + UMP(2-) <-> uridine + ATP  (intracellular)
   Genes: BXY_16970 or BXY_41920

6. UTP:uridine 5'-phosphotransferase (MNXR59210_i), EC 2.7.1.48
   2 H(+) + UDP + UMP(2-) <-> UTP (3-) + uridine  (intracellular)
   Genes: BXY_16970 or BXY_41920

7. GTP:uridine 5'-phosphotransferase (MNXR56043_i), EC 2.7.1.48
   H(+) + uridine + GTP <-> H(+) + GDP(2-) + UMP(2-)  (intracellular)
   Genes: BXY_16970 or BXY_41920

8. GTP:cytidine 5'-phosphotransferase (MNXR55181_i), EC 2.7.1.-, 2.7.1.48
   H(+) + cytidine + GTP <-> H(+) + GDP(2-) + CMP  (intracellular)
   Genes: BXY_16970 or BXY_41920

9. ITP:uridine 5'-phosphotransferase (MNXR56044_i), EC 2.7.1.48
   2 H(+) + UMP(2-) + IDP <-> uridine + ITP(3-)  (intracellular)
   Genes: BXY_16970 or BXY_41920

10. ITP:cytidine 5'-phosphotransferase (MNXR59209_i), EC 2.7.1.48
   2 H(+) + CMP + IDP <-> cytidine + ITP(3-)  (intracellular)
   Genes: BXY_16970 or BXY_41920

11. ATP:cytidine 5'-phosphotransferase (MNXR1376_i), EC 2.7.1.-, 2.7.1.48, 2.7.1.76
   H(+) + CMP + ADP <-> ATP + cytidine  (intracellular)
   Genes: BXY_16970 or BXY_41920

12. UTP:cytidine 5'-phosphotransferase (MNXR59163_i), EC 2.7.1.48
   2 H(+) + UDP + CMP <-> UTP (3-) + cytidine  (intracellular)
   Genes: BXY_16970 or BXY_41920

13. dATP:cytidine 5'-phosphotransferase (MNXR59265_i), EC 2.7.1.48
   H(+) + CMP + dADP <-> dATP + cytidine  (intracellular)
   Genes: BXY_16970 or BXY_41920

14. dGTP:cytidine 5'-phosphotransferase (MNXR59318_i), EC 2.7.1.48
   2 H(+) + CMP + dGDP <-> cytidine + dGTP(3-)  (intracellular)
   Genes: BXY_16970 or BXY_41920

15. dTTP:cytidine 5'-phosphotransferase (MNXR59319_i), EC 2.7.1.48
   2 H(+) + dTDP + CMP <-> cytidine + dTTP(3-)  (intracellular)
   Genes: BXY_16970 or BXY_41920

16. dCTP:cytidine 5'-phosphotransferase (MNXR59359_i), EC 2.7.1.48
   2 H(+) + CMP + dCDP <-> cytidine + dCTP(3-)  (intracellular)
   Genes: BXY_16970 or BXY_41920

17. dUTP:cytidine 5'-phosphotransferase (MNXR59360_i), EC 2.7.1.48
   2 H(+) + CMP + dUDP <-> cytidine + dUTP(3-)  (intracellular)
   Genes: BXY_16970 or BXY_41920

18. Cytidine-5'-monophosphate phosphohydrolase (MNXR3877_i), EC 3.1.3.1, 3.1.3.2, 3.1.3.5
   H2O + CMP <-> cytidine + phosphate  (intracellular)
   Genes: BXY_17330 or BXY_31270

19. Cytidine aminohydrolase (MNXR1374_i), EC 3.5.4.5
   H(+) + H2O + cytidine <-> NH4(+) + uridine  (intracellular)
   Genes: BXY_45570

20. dCMP aminohydrolase (MNXR1461_i), EC 3.5.4.12, 3.5.4.14
   H(+) + H2O + dCMP(2-) <-> NH4(+) + dUMP  (intracellular)
   Genes: BXY_33440

21. dUTP nucleotidohydrolase (MNXR1816_i), EC 3.6.1.19, 3.6.1.23
   H2O + dUTP(3-) <-> H(+) + diphosphate(3-) + dUMP  (intracellular)
   Genes: BXY_27920 or BXY_22600 or BXY_34760

22. ATP:deoxyuridine 5'-phosphotransferase (MNXR1812_i), EC 2.7.1.21, 2.7.1.76
   H(+) + dUMP + ADP <-> ATP + 2'-deoxyuridine  (intracellular)
   Genes: BXY_10390

23. Deoxycytidine aminohydrolase (MNXR1478_i), EC 3.5.4.14, 3.5.4.5
   H(+) + H2O + 2'-deoxycytidine <-> NH4(+) + 2'-deoxyuridine  (intracellular)
   Genes: BXY_45570

24. deoxyuridine:orthophosphate 2-deoxy-D-ribosyltransferase (MNXR1813_i), EC 2.4.2.1, 2.4.2.2, 2.4.2.23, 2.4.2.4
   2'-deoxyuridine + phosphate <-> uracil + 2-deoxy-alpha-D-ribose 1-phosphate(2-)  (intracellular)
   Genes: BXY_17750

25. Uridine:phosphate alpha-D-ribosyltransferase (MNXR4548_i), EC 2.4.2.2, 2.4.2.3
   uridine + phosphate <-> uracil + alpha-D-ribose 1-phosphate(2-)  (intracellular)
   Genes: BXY_36750

26. 5,10-Methylenetetrahydrofolate:dUMP C-methyltransferase (MNXR5095_i), EC 2.1.1.45
   (6R)-5,10-methylenetetrahydrofolate + dUMP <-> dTMP + dihydrofolate(2-)  (intracellular)
   Genes: BXY_12570

27. Thymidylate 5'-phosphohydrolase (MNXR3878_i), EC 3.1.3.35, 3.1.3.5
   H2O + dTMP <-> thymidine + phosphate  (intracellular)
   Genes: BXY_17330 or BXY_31270

28. ATP:thymidine 5'-phosphotransferase (MNXR5091_i), EC 2.7.1.21
   H(+) + dTMP + ADP <-> ATP + thymidine  (intracellular)
   Genes: BXY_10390

29. UTP:RNA uridylyltransferase (MNXR59158_i), EC 2.7.7.48, 2.7.7.52, 2.7.7.6
   diphosphate(3-) + A 3'-phosphopolynucleotide <-> UTP (3-) + A 3'-phosphopolynucleotide  (intracellular)
   Genes: BXY_18260 or BXY_18580 or BXY_18590

30. polyribonucleotide:phosphate uridylyltransferase (MNXR59153_i), EC 2.7.7.8
   UDP + A 3'-phosphopolynucleotide <-> A 3'-phosphopolynucleotide + phosphate  (intracellular)
   Genes: BXY_16810

31. CTP:RNA cytidylyltransferase (DNA-directed) (MNXR59157_i), EC 2.7.7.48, 2.7.7.6
   A 3'-phosphopolynucleotide + CTP(3-) <-> diphosphate(3-) + A 3'-phosphopolynucleotide  (intracellular)
   Genes: BXY_18260 or BXY_18580 or BXY_18590

32. polyribonucleotide:phosphate cytidylyltransferase (MNXR59155_i), EC 2.7.7.8
   CDP + A 3'-phosphopolynucleotide <-> A 3'-phosphopolynucleotide + phosphate  (intracellular)
   Genes: BXY_16810

33. Deoxycytidine triphosphate:DNA deoxynucleotidyltransferase (DNA-directed) (MNXR14584_i), EC 2.7.7.7
   diphosphate(3-) + DNA <-> dCTP(3-) + DNA  (intracellular)
   Genes: BXY_04790 or BXY_10790 or BXY_23900 or BXY_43340 or BXY_43350 or BXY_44330 or BXY_46260 or BXY_48710

34. dCTP:uridine 5'-phosphotransferase (MNXR59354_i), EC 2.7.1.48
   2 H(+) + dCDP + UMP(2-) <-> uridine + dCTP(3-)  (intracellular)
   Genes: BXY_16970 or BXY_41920

35. 2'-Deoxyuridine 5'-triphosphate:oxydized-thioredoxin 2'-oxidoreductase (MNXR4649_i), EC 1.17.4.2
   thioredoxin + CTP(3-) <-> thioredoxin disulfide + H2O + dCTP(3-)  (intracellular)
   Genes: BXY_13400

36. ATP:dCDP phosphotransferase (MNXR55764_i), EC 2.7.4.6
   H(+) + ATP + dCDP <-> dCTP(3-) + ADP  (intracellular)
   Genes: BXY_30360

37. NADPH:oxidized-thioredoxin oxidoreductase (MNXR5117_i), EC 1.6.4.5, 1.8.1.9
   H(+) + thioredoxin disulfide + NADPH <-> thioredoxin + NADP(+)  (intracellular)
   Genes: BXY_34500

38. 2'-Deoxyuridine 5'-triphosphate:oxydized-thioredoxin 2'-oxidoreductase (MNXR4651_i), EC 1.17.4.2
   thioredoxin disulfide + H2O + dUTP(3-) <-> UTP (3-) + thioredoxin  (intracellular)
   Genes: BXY_13400

39. ATP:UDP phosphotransferase (MNXR55759_i), EC 2.7.4.6
   H(+) + UDP + ATP <-> UTP (3-) + ADP  (intracellular)
   Genes: BXY_30360

40. Uridine triphosphate pyrophosphohydrolase (MNXR3903_i), EC 3.1.3.31, 3.1.4.1, 3.6.1.19, 3.6.1.23, 3.6.1.8, 3.6.1.9
   H(+) + diphosphate(3-) + UMP(2-) <-> UTP (3-) + H2O  (intracellular)
   Genes: BXY_22600 or BXY_34760

41. dATP:uridine 5'-phosphotransferase (MNXR59266_i), EC 2.7.1.48
   H(+) + dADP + UMP(2-) <-> dATP + uridine  (intracellular)
   Genes: BXY_16970 or BXY_41920

42. dGTP:uridine 5'-phosphotransferase (MNXR59295_i), EC 2.7.1.48
   2 H(+) + dGDP + UMP(2-) <-> uridine + dGTP(3-)  (intracellular)
   Genes: BXY_16970 or BXY_41920

43. dTTP:uridine 5'-phosphotransferase (MNXR59320_i), EC 2.7.1.48
   2 H(+) + dTDP + UMP(2-) <-> uridine + dTTP(3-)  (intracellular)
   Genes: BXY_16970 or BXY_41920

44. deoxythymidine triphosphate:DNA deoxynucleotidyltransferase (DNA-directed) (MNXR14585_i), EC 2.7.7.7
   diphosphate(3-) + DNA <-> dTTP(3-) + DNA  (intracellular)
   Genes: BXY_04790 or BXY_10790 or BXY_23900 or BXY_43340 or BXY_43350 or BXY_44330 or BXY_46260 or BXY_48710

45. ATP:dTDP phosphotransferase (MNXR55761_i), EC 2.7.4.6
   H(+) + dTDP + ATP <-> dTTP(3-) + ADP  (intracellular)
   Genes: BXY_30360

46. dUTP:uridine 5'-phosphotransferase (MNXR59355_i), EC 2.7.1.48
   2 H(+) + dUDP + UMP(2-) <-> uridine + dUTP(3-)  (intracellular)
   Genes: BXY_16970 or BXY_41920

47. ATP:dUDP phosphotransferase (MNXR55763_i), EC 2.7.4.6
   H(+) + ATP + dUDP <-> dUTP(3-) + ADP  (intracellular)
   Genes: BXY_30360

48. Uridine 5'-monophosphate phosphohydrolase (MNXR3875_i), EC 3.1.3.1, 3.1.3.2, 3.1.3.25, 3.1.3.31, 3.1.3.5, 3.1.4.16
   H2O + UMP(2-) <-> uridine + phosphate  (intracellular)
   Genes: BXY_17330 or BXY_31270

49. hydrogen-carbonate:L-glutamine amido-ligase (ADP-forming, carbamate-phosphorylating) (MNXR33037_i), EC 6.3.5.5
   H2O + 2 ATP + L-glutamine zwitterion + bicarbonate <-> 2 H(+) + carbamoyl phosphate(2-) + 2 ADP + L-glutamate + phosphate  (intracellular)
   Genes: BXY_01200 or BXY_01210 or BXY_47490

50. carbamoyl-phosphate:L-aspartate carbamoyltransferase (MNXR856_i), EC 2.1.3.2
   H(+) + N-carbamoyl-L-aspartate(2-) + phosphate <-> carbamoyl phosphate(2-) + L-aspartate(1-)  (intracellular)
   Genes: BXY_02930 or BXY_02940

51. (S)-dihydroorotate:fumarate oxidoreductase (MNXR9364_i), EC 1.3.98.1
   orotate + succinate(2-) <-> (S)-dihydroorotate + fumarate(2-)  (intracellular)
   Genes: BXY_04760 or BXY_43000

52. (S)-dihydroorotate:quinone oxidoreductase (MNXR59294_i), EC 1.3.5.2
   orotate + a quinol <-> a quinone + (S)-dihydroorotate  (intracellular)
   Genes: BXY_04760 or BXY_43000

53. (S)-dihydroorotate:NAD+ oxidoreductase (MNXR5700_i), EC 1.3.1.14, 1.3.3.2, 1.3.99.11
   H(+) + NADH(2-) + orotate <-> (S)-dihydroorotate + NAD(+)  (intracellular)
   Genes: BXY_04760 or BXY_43000

54. ATP:CDP phosphotransferase (MNXR55760_i), EC 2.7.4.3, 2.7.4.6
   H(+) + CDP + ATP <-> CTP(3-) + ADP  (intracellular)
   Genes: BXY_30360

55. ATP:CMP phosphotransferase (MNXR55182_i), EC 2.7.4.14, 2.7.4.25, 2.7.4.3
   CDP + ADP <-> ATP + CMP  (intracellular)
   Genes: BXY_12430

56. ATP:dCMP phosphotransferase (MNXR55188_i), EC 2.7.4.14, 2.7.4.25, 2.7.4.-
   dCDP + ADP <-> dCMP(2-) + ATP  (intracellular)
   Genes: BXY_12430

57. 2'-Deoxycytidine 5'-monophosphate phosphohydrolase (MNXR3876_i), EC 3.1.3.-, 3.1.3.5
   H2O + dCMP(2-) <-> 2'-deoxycytidine + phosphate  (intracellular)
   Genes: BXY_17330 or BXY_31270

58. dCDP nucleotidohydrolase (MNXR55753_i), EC 3.6.1.12, 3.6.1.15, 3.6.1.19, 3.6.1.6, 3.6.1.9
   H2O + dCDP <-> H(+) + dCMP(2-) + phosphate  (intracellular)
   Genes: BXY_12430

59. 2',3'-Cyclic UMP 3'-nucleotidohydrolase (MNXR34_i), EC 3.1.4.16
   H2O + 2',3'-cyclic UMP <-> H(+) + 3'-UMP  (intracellular)
   Genes: BXY_09100

60. 2',3'-Cyclic CMP 3'-nucleotidohydrolase (MNXR35_i), EC 3.1.4.16
   H2O + 2',3'-cyclic CMP <-> H(+) + 3'-CMP  (intracellular)
   Genes: BXY_09100